Sphingolipid metabolism in an organism or community that the file does not name
Subsystem of RECON4_modified (SysBioChalmers/EnzymeConstrained_humanModels), a genome-scale metabolic model of an organism or community that the file does not name. It holds 144 reactions and 136 genes.

1. HMR_0738, EC 2.3.1.50
   palmitoyl-CoA + serine => 3-dehydrosphinganine + CO2 + CoA  (cytosol)
   Genes: SPTLC1 or SPTLC2 or SPTLC3

2. HMR_0741, EC 1.1.1.102
   3-dehydrosphinganine + H+ + NADPH => NADP+ + sphinganine  (cytosol)
   Genes: KDSR

3. HMR_0744, EC 2.7.1.91
   ATP + sphinganine => ADP + sphinganine-1-phosphate  (cytosol)
   Genes: SPHK2 or DBP or SPHK1

4. HMR_0746, EC 3.1.3.4
   H2O + sphinganine-1-phosphate => Pi + sphinganine  (cytosol)
   Genes: PLPP1 or LPIN2 or LPIN1 or LPIN3 or PLPP2 or PLPP3

5. Sphingosine N-Acyltransferase, EC 2.3.1.24
   acyl-CoA-LD-SM pool + sphinganine => CoA + dihydroceramide pool  (cytosol)
   Genes: CERS4 or CERS5 or CERS2 or CERS3 or CERS6 or CERS1

6. HMR_0715, EC 1.14.-.-
   dihydroceramide pool + H+ + NADPH + O2 => H2O + NADP+ + phytoceramide pool  (cytosol)
   Genes: DEGS2

7. HMR_0716, EC 3.5.1.23
   H2O + phytoceramide pool => fatty acid-LD-SM pool + phytosphingosine  (cytosol)
   Genes: ENSG00000072444 or ACER3 or ASAH1 or ACER1 or ACER2 or ASAH2

8. Ceramidase, EC 3.5.1.23
   dihydroceramide pool + H2O <=> fatty acid-LD-SM pool + sphinganine  (cytosol)
   Genes: ENSG00000072444 or ACER3 or ASAH1 or ACER1 or ACER2 or ASAH2

9. HMR_8218
   acyl-CoA-LD-TG2 pool + sphinganine => CoA + dihydroceramide pool  (cytosol)

10. HMR_0754, EC 1.14.-.-
   dihydroceramide pool + H+ + NADPH + O2 => ceramide pool + 2 H2O + NADP+  (cytosol)
   Genes: DEGS1 or DEGS2

11. HMR_0736, EC 2.7.8.27
   ceramide pool + PC-LD pool => 1,2-diacylglycerol-LD-TAG pool + SM pool  (cytosol)
   Genes: SGMS2 or SGMS1

12. Sphingomyelin Phosphodiesterase, EC 3.1.4.12
   H2O + SM pool => ceramide pool + phosphocholine  (cytosol)
   Genes: SMPD3 or SMPD2 or SMPD4 or SMPD1 or ENPP7

13. Sphingosine N-Acyltransferase, EC 2.3.1.24
   ceramide pool + CoA => acyl-CoA-LD-SM pool + sphingosine  (cytosol)
   Genes: CERS4 or CERS5 or CERS2 or CERS3 or CERS6 or CERS1

14. HMR_0773, EC 2.7.1.91
   ATP + sphingosine => ADP + sphingosine-1-phosphate  (cytosol)
   Genes: SPHK2 or DBP or SPHK1

15. HMR_0775, EC 3.1.3.4
   H2O + sphingosine-1-phosphate => Pi + sphingosine  (cytosol)
   Genes: PLPP1 or LPIN2 or LPIN1 or LPIN3 or PLPP2 or PLPP3

16. HMR_0779, EC 4.1.2.27
   sphingosine-1-phosphate => ethanolamine-phosphate + hexadecenal  (cytosol)
   Genes: SGPL1

17. HMR_0748, EC 4.1.2.27
   ethanolamine-phosphate + hexadecanal => sphinganine-1-phosphate  (cytosol)
   Genes: SGPL1

18. Sphingosine-1-Phosphate Lyase 1 (Cytosol)
   sphinganine-1-phosphate => ethanolamine-phosphate + hexadecanal  (cytosol)

19. HMR_0781, EC 1.3.1.27
   H+ + hexadecenal + NADPH => hexadecanal + NADP+  (cytosol)

20. HMR_0760, EC 2.7.1.138
   ATP + ceramide pool => ADP + ceramide-1P pool  (cytosol)
   Genes: CERK

21. Phosphatidate Phosphatase, EC 3.1.3.4
   ceramide-1P pool + H2O => ceramide pool + Pi  (cytosol)
   Genes: PLPP1 or LPIN2 or PLPPR2 or PLPPR4 or PLPPR3 or LPIN3 or LPIN1 or PLPP2 or PLPP5 or PLPP3 or PLPP4

22. Ceramide Glucosyltransferase, EC 2.4.1.80
   ceramide pool + UDP-glucose => glucosylceramide pool + UDP  (cytosol)
   Genes: UGCG

23. HMR_0762, EC 3.2.1.45
   glucosylceramide pool + H2O => ceramide pool + glucose  (cytosol)
   Genes: GBA2 or GBA or GBA3

24. Ceramide Diffusion
   ceramide pool [extracellular] <=> ceramide pool [cytosol]

25. HMR_8245
   H2O + SM pool => fatty acid-LD-TG1 pool + sphingosylphosphorylcholine  (cytosol)

26. HMR_8246, EC 3.1.4.12
   H2O + sphingosylphosphorylcholine => phosphocholine + sphingosine  (cytosol)
   Genes: SMPD3 or SMPD2 or SMPD4 or SMPD1 or ENPP7

27. Sphingomyelin Deacylase
   H2O + SM pool => sphingosylphosphorylcholine + R Total  (cytosol)
   Evidence: PMID 12069827

28. HMR_8219
   dihydroceramide pool + NADP+ => ceramide pool + H+ + NADPH  (cytosol)
   Genes: DEGS1

29. HMR_8220
   dihydroceramide pool + FAD => ceramide pool + FADH2  (cytosol)
   Genes: DEGS1

30. RE2675
   dihydroceramide pool + H+ + NADH + O2 => ceramide pool + 2 H2O + NAD+  (cytosol)
   Evidence: PMID 10722759, 10880336, 11937514, 8449895

31. Sphingolipid C-4 Hydroxylase (Des2)
   dihydroceramide pool + H+ + NADPH + O2 => H2O + NADP+ + Phytoceramide  (cytosol)
   Genes: DEGS2

32. Dihydrosphingosine N-Acyltransferase, EC 4.1.1.33
   sphinganine + R Total Coenzyme A => CoA + dihydroceramide pool + H+  (cytosol)

33. Ceramide Cholinephosphotransferase, EC 2.7.8.3
   CDP-choline + ceramide pool + H+ <=> CMP + SM pool  (endoplasmic reticulum)

34. Phosphatidate Phosphatase, EC 3.1.3.4
   H2O + sphingosine-1-phosphate => Pi + sphingosine  (extracellular)
   Genes: PLPP1

35. HMR_8147, EC 2.4.1.-
   glucosylceramide pool + UDP-galactose => LacCer pool + UDP  (Golgi apparatus)
   Genes: B3GNT3

36. HMR_8148, EC 2.4.1.228
   LacCer pool + UDP-galactose => globotriaosylceramide + UDP  (Golgi apparatus)
   Genes: A4GALT

37. HMR_8149, EC 2.4.1.79
   globotriaosylceramide + UDP-N-acetyl-D-galactosamine => globoside + UDP  (Golgi apparatus)
   Genes: B3GALNT1

38. HMR_8150, EC 2.4.1.-
   globoside + UDP-galactose => galactosylgloboside + H+ + UDP  (Golgi apparatus)
   Genes: B3GALT5

39. HMR_8151, EC 2.4.1.-
   galactosylgloboside + UDP-N-acetylglucosamine => glcnac-gal-globoside + H+ + UDP  (Golgi apparatus)
   Genes: B3GNT3

40. HMR_8152, EC 2.4.1.-
   glcnac-gal-globoside + UDP-galactose => gal-glcnac-gal-globoside + UDP  (Golgi apparatus)
   Genes: B3GNT3

41. HMR_8155, EC 2.4.99.4
   CMP-N-acetylneuraminate + galactosylgloboside => CMP + sialyl-galactosylgloboside  (Golgi apparatus)
   Genes: ST3GAL1 or ST3GAL4 or ST3GAL2

42. HMR_8156, EC 2.4.99.-
   CMP-N-acetylneuraminate + sialyl-galactosylgloboside => CMP + sialyl(1,3)-sialyl(2,6)-galactosylgloboside  (Golgi apparatus)
   Genes: ST6GALNAC2

43. HMR_8159, EC 2.4.99.-
   CMP-N-acetylneuraminate + sialyl-galactosylgloboside => CMP + sialyl(2,3)-sialyl(2,6)-galactosylgloboside  (Golgi apparatus)
   Genes: ST6GALNAC2

44. HMR_8162, EC 2.4.99.8
   CMP-N-acetylneuraminate + sialyl-galactosylgloboside => CMP + disialylgalactosylgloboside  (Golgi apparatus)
   Genes: ST8SIA1

45. HMR_8221, EC 2.4.1.69
   galactosylgloboside + GDP-L-fucose => fucosyl-galactosylgloboside + GDP  (Golgi apparatus)
   Genes: FUT1 or FUT2

46. HMR_8194, EC 2.4.1.-
   globoside + N-acetylgalactosamine => beta-GalNAc-globoside + H2O  (Golgi apparatus)
   Genes: B3GNT3

47. HMR_8198, EC 2.4.1.88
   globoside + UDP-N-acetyl-D-galactosamine => alpha-GalNAc-globoside + UDP  (Golgi apparatus)
   Genes: GBGT1

48. HMR_8249, EC 2.4.1.-
   globotriaosylceramide + UDP-galactose => galthcrm heparan sulfate + UDP  (Golgi apparatus)
   Genes: B3GNT3

49. HMR_8250, EC 2.4.1.-
   galthcrm heparan sulfate + UDP-galactose => galgalthcrm heparan sulfate + UDP  (Golgi apparatus)
   Genes: B3GNT3

50. HMR_8251, EC 2.4.1.-
   galgalthcrm heparan sulfate + UDP-galactose => galgalgalthcrm heparan sulfate + UDP  (Golgi apparatus)
   Genes: B3GNT3

51. HMR_8165, EC 2.4.1.92
   LacCer pool + UDP-N-acetyl-D-galactosamine => GA2 + UDP  (Golgi apparatus)
   Genes: B4GALNT1

52. HMR_8166, EC 2.4.1.62
   GA2 + UDP-galactose => GA1 + UDP  (Golgi apparatus)
   Genes: B3GALT4 or B3GALT4

53. HMR_8167, EC 2.4.99.4
   CMP-N-acetylneuraminate + GA1 => CMP + GM1b  (Golgi apparatus)
   Genes: ST3GAL1 or ST3GAL4 or ST3GAL2

54. HMR_8168, EC 2.4.99.-, 2.4.99.7
   CMP-N-acetylneuraminate + GM1b => CMP + GD1alpha  (Golgi apparatus)
   Genes: ST6GALNAC5 or ST6GALNAC4 or ST6GALNAC6 or ST6GALNAC3

55. HMR_8169, EC 2.4.99.-
   CMP-N-acetylneuraminate + GD1alpha => CMP + GT1aalpha  (Golgi apparatus)
   Genes: ST6GALNAC2

56. HMR_8170, EC 2.4.99.-
   CMP-N-acetylneuraminate + GT1aalpha => CMP + GQ1balpha  (Golgi apparatus)
   Genes: ST6GALNAC2

57. HMR_8171, EC 2.4.99.-
   CMP-N-acetylneuraminate + GM1b => CMP + GD1c  (Golgi apparatus)
   Genes: ST8SIA5

58. HMR_8172, EC 2.4.99.-
   CMP-N-acetylneuraminate + GA2 => CMP + GM2alpha  (Golgi apparatus)
   Genes: ST6GALNAC2

59. HMR_8173, EC 2.4.1.-
   GM2alpha + UDP-galactose => GM1alpha + UDP  (Golgi apparatus)
   Genes: B3GNT3

60. HMR_8174, EC 2.4.99.-
   CMP-N-acetylneuraminate + GM1alpha => CMP + GD1beta  (Golgi apparatus)
   Genes: ST6GALNAC2

61. HMR_8184, EC 2.4.99.9
   CMP-N-acetylneuraminate + LacCer pool => CMP + GM3  (Golgi apparatus)
   Genes: ST3GAL5

62. HMR_8179
   CMP-N-acetylneuraminate + GM3 => CMP + GD3  (Golgi apparatus)
   Genes: ST8SIA1

63. HMR_8180, EC 2.4.99.-
   CMP-N-acetylneuraminate + GD3 => CMP + GT3  (Golgi apparatus)
   Genes: ST8SIA5

64. HMR_8192, EC 2.4.1.92
   GT3 + UDP-N-acetyl-D-galactosamine => GT2 + UDP  (Golgi apparatus)
   Genes: B4GALNT1

65. HMR_8187, EC 2.4.1.62
   GT2 + UDP-galactose => GT1c + UDP  (Golgi apparatus)
   Genes: B3GALT4 or B3GALT4

66. HMR_8176, EC 2.4.99.-
   CMP-N-acetylneuraminate + GT1c => CMP + GQ1c  (Golgi apparatus)
   Genes: ST6GALNAC2

67. HMR_8177, EC 2.4.99.-
   CMP-N-acetylneuraminate + GQ1c => CMP + GP1c  (Golgi apparatus)
   Genes: ST6GALNAC2

68. HMR_8183, EC 2.4.99.-
   CMP-N-acetylneuraminate + GQ1c => CMP + GP1calpha  (Golgi apparatus)
   Genes: ST8SIA5

69. HMR_8228
   acetyl-CoA + GT3 => 9-O-acetylated-GT3 + CoA  (Golgi apparatus)
   Genes: SLC33A1

70. Beta-1, 4 N-Acetylgalactosaminyltransferase, EC 2.4.1.92
   GT3 + UDP-N-acetyl-D-galactosamine => GT2 + H+ + UDP  (Golgi apparatus)
   Genes: B4GALNT1
   Evidence: PMID 1601877

71. HMR_8191, EC 2.4.1.92
   GD3 + UDP-N-acetyl-D-galactosamine => GD2 + UDP  (Golgi apparatus)
   Genes: B4GALNT1

72. HMR_8186, EC 2.4.1.62
   GD2 + UDP-galactose => GD1b + UDP  (Golgi apparatus)
   Genes: B3GALT4 or B3GALT4

73. HMR_8189, EC 2.4.99.4
   CMP-N-acetylneuraminate + GD1b => CMP + GT1b  (Golgi apparatus)
   Genes: ST3GAL1 or ST3GAL4 or ST3GAL2

74. HMR_8178, EC 2.4.99.-
   CMP-N-acetylneuraminate + GT1b => CMP + GQ1balpha  (Golgi apparatus)
   Genes: ST6GALNAC6

75. HMR_8181, EC 2.4.99.-
   CMP-N-acetylneuraminate + GT1b => CMP + GQ1b  (Golgi apparatus)
   Genes: ST8SIA5

76. HMR_8226
   acetyl-CoA + GD3 => 9-O-acetylated-GD3 + CoA  (Golgi apparatus)
   Genes: SLC33A1

77. Beta-1, 4 N-Acetylgalactosaminyltransferase, EC 2.4.1.92
   GD3 + UDP-N-acetyl-D-galactosamine => GD2 + H+ + UDP  (Golgi apparatus)
   Genes: B4GALNT1
   Evidence: PMID 1601877

78. HMR_8190, EC 2.4.1.92
   GM3 + UDP-N-acetyl-D-galactosamine => GM2 + UDP  (Golgi apparatus)
   Genes: B4GALNT1

79. HMR_8185, EC 2.4.1.62
   GM2 + UDP-galactose => GM1 + UDP  (Golgi apparatus)
   Genes: B3GALT4 or B3GALT4

80. HMR_8188, EC 2.4.99.4
   CMP-N-acetylneuraminate + GM1 => CMP + GD1a  (Golgi apparatus)
   Genes: ST3GAL1 or ST3GAL4 or ST3GAL2

81. HMR_8175, EC 2.4.99.-
   CMP-N-acetylneuraminate + GD1a => CMP + GT1aalpha  (Golgi apparatus)
   Genes: ST6GALNAC6

82. HMR_8182, EC 2.4.99.-
   CMP-N-acetylneuraminate + GD1a => CMP + GT1a  (Golgi apparatus)
   Genes: ST8SIA5

83. Beta-1, 4 N-Acetylgalactosaminyltransferase, EC 2.4.1.92
   GM3 + UDP-N-acetyl-D-galactosamine => H+ + UDP + N-Acetyl-Beta-D-Galactosaminyl-(1->4)-[Alpha-N-Acetylneuraminosyl-(2->3)]-Beta-D-Galactosyl-Beta-D-Glucosyl-(1<->1)-Ceramide Anion  (Golgi apparatus)
   Genes: B4GALNT1
   Evidence: PMID 1601877

84. HMR_8197
   beta-GalNAc-globoside + UDP => globoside + UDP-N-acetyl-D-galactosamine  (lysosome)

85. HMR_8201, EC 3.2.1.49
   alpha-GalNAc-globoside + UDP => globoside + UDP-N-acetyl-D-galactosamine  (lysosome)
   Genes: NAGA

86. HMR_0786, EC 3.2.1.23
   H2O + LacCer pool => galactose + glucosylceramide pool  (lysosome)
   Genes: GLB1

87. HMR_8206, EC 2.8.2.11
   D-galactosyl-N-acylsphingosine + PAPS => PAP + sulfatide galactocerebroside  (Golgi apparatus)
   Genes: GAL3ST1

88. HMR_8209
   H2O + sulfatide galactocerebroside => D-galactosyl-N-acylsphingosine + sulfate  (lysosome)
   Genes: ARSA

89. HMR_8210, EC 3.2.1.46
   D-galactosyl-N-acylsphingosine + H2O => ceramide pool + galactose  (lysosome)
   Genes: GALC

90. HMR_8211
   ceramide pool + H2O => fatty acid-LD-TG1 pool + sphingosine  (lysosome)
   Genes: ASAH1

91. N-Acylsphingosine Amidohydrolase, EC 3.5.1.23
   ceramide pool + H2O => sphingosine + R Total  (lysosome)
   Genes: ASAH1
   Evidence: PMID 8955159

92. HMR_8212, EC 2.8.2.11
   digalactosylceramide + PAPS => digalactosylceramidesulfate + PAP  (Golgi apparatus)
   Genes: GAL3ST1

93. HMR_8217, EC 3.2.1.22
   digalactosylceramide + H2O => D-galactosyl-N-acylsphingosine + galactose  (lysosome)
   Genes: GLA

94. HMR_8224
   acetyl-CoA + GD3 => 9-O-acetylated-GD3 + CoA  (cytosol)
   Genes: SLC33A1

95. HMR_8227
   acetyl-CoA + GT3 => 9-O-acetylated-GT3 + CoA  (cytosol)
   Genes: SLC33A1

96. HMR_8233, EC 3.1.3.-
   H2O + sphinganine-1-phosphate => Pi + sphinganine  (endoplasmic reticulum)
   Genes: SGPP1

97. HMR_8235, EC 3.1.3.-
   H2O + sphingosine-1-phosphate => Pi + sphingosine  (endoplasmic reticulum)
   Genes: SGPP1

98. HMR_8237, EC 4.1.2.27
   sphinganine-1-phosphate => ethanolamine-phosphate + hexadecanal  (endoplasmic reticulum)
   Genes: SGPL1

99. HMR_8238, EC 4.1.2.27
   H2O + sphingosine-1-phosphate => ethanolamine-phosphate + palmitate  (endoplasmic reticulum)
   Genes: SGPL1

100. HMR_8248, EC 2.4.1.80
   ceramide pool + UDP-glucose => glucosylceramide pool + UDP  (endoplasmic reticulum)
   Genes: UGCG

101. HMR 0765, EC 2.4.1.-
   glucosylceramide pool + UDP-galactose => LacCer pool + UDP  (endoplasmic reticulum)
   Genes: GLT8D1 or B4GALT7 or PIGV or PIGB or POMGNT1 or B4GALT1 or UGGT2 or GALNTL5 or GALNT7 or B4GALT2 or A4GNT or B4GALT6 or PIGZ or GLT8D2 or B4GALT4 or GCNT7 or STT3A or UGGT1 or B4GALNT3 or PIGM or OGT or GBGT1 or B3GNT7 or B4GALT5 or B4GALT3 or B3GALT2 or B3GALNT2 or POGLUT1 or STT3B or B4GALNT2 or MGAT5B or B3GNT2 or B3GALT1 or FUT9 or FUT10 or B3GNTL1 or B3GNT4 or B3GNT5 or B3GNT8 or B3GNT3 or FUT7 or B4GALNT4 or B3GALT5 or B3GLCT or ALG1L or FUT4 or FUT11 or B3GNT6 or GLT6D1 or MGAT4D or ENSG00000205318 or B3GNT9 or ALG1L2 or LOC100288842

102. Beta-1, 4 N-Acetylgalactosaminyltransferase, EC 2.4.1.92
   UDP-N-acetyl-D-galactosamine + Galactosyl Glucosyl Ceramide => GA2 + H+ + UDP  (Golgi apparatus)
   Genes: B4GALNT1
   Evidence: PMID 1601877, 8702839

103. Alkaline Ceramidase 1 (Acer1) Or Alkaline Ceramidase 3 (Acer3)
   ceramide pool + H2O => sphingosine + R Total  (endoplasmic reticulum)
   Genes: ACER3 or ACER1

104. Alkaline Ceramidase 2 (Acer2) Or Alkaline Ceramidase 3 (Acer3)
   H2O + dihydroceramide pool => R Total + sphinganine  (Golgi apparatus)
   Genes: ACER3 or ACER2

105. Alkaline Ceramidase 3 (Acer3) Or Alkaline Ceramidase 2 (Acer2)
   H2O + Phytoceramide => R Total + Phytosphingosine  (Golgi apparatus)
   Genes: ACER3 or ACER2

106. Alkaline Ceramidase 3 (Acer3)
   H2O + Phytoceramide => R Total + Phytosphingosine  (endoplasmic reticulum)
   Genes: ACER3

107. Beta-Galactosidase, Lysosomal
   H2O + Ganglioside Gm1 => galactose + N-Acetyl-Beta-D-Galactosaminyl-(1->4)-[Alpha-N-Acetylneuraminosyl-(2->3)]-Beta-D-Galactosyl-Beta-D-Glucosyl-(1<->1)-Ceramide Anion  (lysosome)
   Genes: (NEU1 or NEU1 or NEU1 or NEU1 or NEU1 or NEU1 or NEU1 or NEU1) and CTSA or GALNS and GLB1 or GM2A or PSAP

108. Hexosaminidase A, Lysosomal
   H2O + N-Acetyl-Beta-D-Galactosaminyl-(1->4)-[Alpha-N-Acetylneuraminosyl-(2->3)]-Beta-D-Galactosyl-Beta-D-Glucosyl-(1<->1)-Ceramide Anion => GM3 + N-acetylgalactosamine  (lysosome)
   Genes: HEXB and GM2A and HEXA

109. Sialidase, Lysosomal (Neu1)
   GM3 + H2O => N-acetylneuraminate + Galactosyl Glucosyl Ceramide  (lysosome)
   Genes: (NEU1 or NEU1 or NEU1 or NEU1 or NEU1 or NEU1 or NEU1 or NEU1) and CTSA and GALNS and GLB1

110. Beta-Galactosidase, Lysosomal
   H2O + GA1 => galactose + GA2  (lysosome)
   Genes: (NEU1 or NEU1 or NEU1 or NEU1 or NEU1 or NEU1 or NEU1 or NEU1) and CTSA or GALNS and GLB1 or GM2A or PSAP

111. Hexosaminidase A;Lysosomal Or Hexosaminidase B;Lysosomal
   H2O + GA2 => N-acetylgalactosamine + Galactosyl Glucosyl Ceramide  (lysosome)
   Genes: (HEXB and GM2A and HEXA) or (HEXB and GM2A)

112. Beta-Galactosidase, Lysosomal
   H2O + GD1b => galactose + GD2  (lysosome)
   Genes: GLB1

113. Hexosaminidase A, Lysosomal
   H2O + GD2 => N-acetylgalactosamine + GD3  (lysosome)
   Genes: HEXB and HEXA

114. Beta-Galactosidase Lysosomal
   H2O + GM1alpha => galactose + GM2alpha  (lysosome)
   Genes: GLB1

115. Alpha-Galactosidase, Lysosomal
   globotriaosylceramide + H2O => galactose + Galactosyl Glucosyl Ceramide  (lysosome)
   Genes: GLA and PSAP

116. Sialidase, Cytosol (Neu2)
   GD1a + H2O => N-acetylneuraminate + Ganglioside Gm1  (cytosol)
   Genes: NEU2

117. Sialidase, Cytosol (Neu2)
   H2O + Ganglioside Gm1 => GA1 + N-acetylneuraminate  (cytosol)
   Genes: NEU2

118. Sialidase, Cytosol (Neu2)
   GD1b + H2O => N-acetylneuraminate + Ganglioside Gm1  (cytosol)
   Genes: NEU2

119. Sialidase, Cytosol (Neu2)
   H2O + N-Acetyl-Beta-D-Galactosaminyl-(1->4)-[Alpha-N-Acetylneuraminosyl-(2->3)]-Beta-D-Galactosyl-Beta-D-Glucosyl-(1<->1)-Ceramide Anion => GA2 + N-acetylneuraminate  (cytosol)
   Genes: NEU2

120. Sialidase, Plasma Membrane (Neu3)
   GD1c + H2O => N-acetylneuraminate + GM1b  (extracellular)

121. Sialidase, Plasma Membrane (Neu3)
   H2O + GM1b => N-acetylneuraminate + GA1  (extracellular)
   Genes: NEU3

122. Sialidase, Plasma Membrane (Neu3)
   H2O + GD1a => N-acetylneuraminate + Ganglioside Gm1  (extracellular)
   Genes: NEU3

123. Sialidase, Plasma Membrane (Neu3)
   GQ1b + H2O => N-acetylneuraminate + GT1b  (extracellular)
   Genes: NEU3

124. Sialidase, Plasma Membrane (Neu3)
   H2O + GT1b => N-acetylneuraminate + GD1b  (extracellular)
   Genes: NEU3

125. Sialidase, Plasma Membrane (Neu3)
   H2O + GD1b => N-acetylneuraminate + Ganglioside Gm1  (extracellular)
   Genes: NEU3

126. Sialidase, Plasma Membrane (Neu3)
   H2O + GD2 => N-acetylneuraminate + N-Acetyl-Beta-D-Galactosaminyl-(1->4)-[Alpha-N-Acetylneuraminosyl-(2->3)]-Beta-D-Galactosyl-Beta-D-Glucosyl-(1<->1)-Ceramide Anion  (extracellular)
   Genes: NEU3

127. Hexosaminidase A, Plasma Membrane
   H2O + N-Acetyl-Beta-D-Galactosaminyl-(1->4)-[Alpha-N-Acetylneuraminosyl-(2->3)]-Beta-D-Galactosyl-Beta-D-Glucosyl-(1<->1)-Ceramide Anion => N-acetylgalactosamine + GM3  (extracellular)
   Genes: HEXB and GM2A and HEXA

128. Sialidase, Plasma Membrane (Neu3)
   H2O + GM3 => N-acetylneuraminate + Galactosyl Glucosyl Ceramide  (extracellular)
   Genes: NEU3

129. Beta-Galactosidase, Plasma Membrane
   H2O + Galactosyl Glucosyl Ceramide => galactose + glucosylceramide pool  (extracellular)
   Genes: GLB1

130. HMR_0766, EC 3.2.1.23
   galactose + glucosylceramide pool => H2O + LacCer pool  (extracellular)
   Genes: LCT or GLB1L or GLB1

131. Beta-Glucosidase, Plasma Membrane (Gba2)
   glucosylceramide pool + H2O => glucose + ceramide pool  (extracellular)
   Genes: GBA2

132. Sphingomyelin Synthase 2
   PC-LD pool + ceramide pool => 1,2-diacylglycerol-LD-TAG pool + SM pool  (extracellular)
   Genes: SGMS2

133. Alpha-N-Acetylneuraminate Alpha-2, 8-Sialyltransferase
   GM3 + CMP-N-acetylneuraminate => CMP + H+ + GD3  (extracellular)
   Genes: ST8SIA4

134. Sialidase, Plasma Membrane (Neu3)
   H2O + GD3 => N-acetylneuraminate + GM3  (extracellular)
   Genes: NEU3

135. Sialidase, Nucleus (Neu3 Or Neu1)
   H2O + GD1a => N-acetylneuraminate + Ganglioside Gm1  (nucleus)
   Genes: NEU3 or NEU1 or NEU1 or NEU1 or NEU1 or NEU1 or NEU1 or NEU1 or NEU1

136. Sphingosine Kinase 1
   ATP + Phytosphingosine => ADP + H+ + Phytosphingosine-1-Phosphate  (cytosol)
   Genes: SPHK1

137. Sphingosine-1-Phosphate Lyase 1 (Phytosphingosine-1-Phosphate, Cytosol)
   Phytosphingosine-1-Phosphate => ethanolamine-phosphate + 2-Hydroxyhexadecanal  (cytosol)

138. Sphingosine Kinase 2
   ATP + sphingosine => ADP + H+ + sphingosine-1-phosphate  (nucleus)
   Genes: SPHK2

139. Sphingosine Kinase 2
   ATP + sphinganine => ADP + H+ + sphinganine-1-phosphate  (nucleus)
   Genes: SPHK2

140. HMR_0733, EC 3.5.1.23
   ceramide pool + CoA => acyl-CoA-LD-SM pool + sphingosine  (Golgi apparatus)
   Genes: ASAH1 or ACER1 or ACER2 or ASAH2

141. HMR_0735, EC 2.7.8.27
   ceramide pool + PC-LD pool => 1,2-diacylglycerol-LD-TAG pool + SM pool  (Golgi apparatus)
   Genes: SGMS2 or SGMS1

142. HMR_8242, EC 3.1.4.12
   H2O + SM pool => ceramide pool + phosphocholine  (Golgi apparatus)
   Genes: SMPD3

143. Sphingomyelin Synthase
   ceramide pool + PC-LD pool => 1,2-diacylglycerol-LD-TAG pool + SM pool  (nucleus)

144. Neutral Sphingomyelinase
   H2O + SM pool => H+ + ceramide pool + phosphocholine  (nucleus)
   Genes: SMPD3